A KEGG organism pathway
Organism: Pseudomonas sp. ML2-2023-6 (Prokaryotes > Bacteria > other Gammaproteobacteria > Pseudomonas)
The steps and any description are KEGG's general ones. This genome's genes are matched to them by orthology.
Only part of this genome's gene assignments is listed here.

## Interactions and regulation (reference wiring, genes placed by orthology)
* Orthophosphate is linked to phoR (relation type not given).
* phoR activates phoB by phosphorylation.
* D-Glucose is linked to V6L79_23765 [rcsC] (relation type not given).
* Nitrogen is linked to glnL (relation type not given).
* V6L79_02010 [dctD] induces expression of V6L79_08985 [dctA].
* flgM inhibits fliA.

## Genes
* ccoN (V6L79_11950): cytochrome c oxidase cbb3-type subunit I [K00404; EC 7.1.1.9]
* ccoN (V6L79_11970): cytochrome c oxidase cbb3-type subunit I [K00404; EC 7.1.1.9]
* ccoN (V6L79_12760): cytochrome c oxidase cbb3-type subunit I [K00404; EC 7.1.1.9]
* ccoO (V6L79_11945): cytochrome c oxidase cbb3-type subunit II [K00405]
* ccoO (V6L79_11965): cytochrome c oxidase cbb3-type subunit II [K00405]
* ccoP (V6L79_11935): cytochrome c oxidase cbb3-type subunit III [K00406]
* ccoP (V6L79_11955): cytochrome c oxidase cbb3-type subunit III [K00406]
* petA (V6L79_07245): ubiquinol-cytochrome c reductase iron-sulfur subunit [K00411; EC 7.1.1.8]
* V6L79_07255: cytochrome c1 [K00413]
* cydB (V6L79_06550): cytochrome bd ubiquinol oxidase subunit II [K00426; EC 7.1.1.7]
* V6L79_14525: protein-glutamate O-methyltransferase CheR [K00575; EC 2.1.1.80]
* V6L79_22420: [protein-PII] uridylyltransferase [K00990; EC 2.7.7.59]
* glsA (V6L79_06835): glutaminase [K01425; EC 3.5.1.2]
* ampC (V6L79_10835): beta-lactamase class C [K01467; EC 3.5.2.6]
* kdpF (V6L79_10870): potassium-transporting ATPase KdpF subunit [K01545]
* kdpA (V6L79_10875): potassium-transporting ATPase potassium-binding subunit [K01546]
* kdpB (V6L79_10880): potassium-transporting ATPase ATP-binding subunit [K01547; EC 7.2.2.6]
* kdpC (V6L79_10885): potassium-transporting ATPase KdpC subunit [K01548]
* V6L79_13770: polysaccharide biosynthesis/export family protein [K01991]
* cpaB (V6L79_00250): pilus assembly protein CpaB [K02279]
* dnaA (V6L79_03005): chromosomal replication initiator protein [K02313]
* flgM (V6L79_21120): negative regulator of flagellin synthesis FlgM [K02398]
* fliA (V6L79_19300): RNA polymerase sigma factor FliA [K02405]
* V6L79_19275: flagellar motor protein [K02556]
* pilG (V6L79_04630): twitching motility two-component system response regulator PilG [K02657]
* pilH (V6L79_04635): twitching motility two-component system response regulator PilH [K02658]
* csrA (V6L79_12635): carbon storage regulator [K03563]
* csrA (V6L79_18945): carbon storage regulator [K03563]
* csrA (V6L79_21490): carbon storage regulator [K03563]
* uraH (V6L79_01855): 5-hydroxyisourate hydrolase [K07127; EC 3.5.2.17]
* uraH (V6L79_19075): 5-hydroxyisourate hydrolase [K07127; EC 3.5.2.17]
* msrP (V6L79_23875): methionine sulfoxide reductase catalytic subunit [K07147; EC 1.8.-.-]
* V6L79_05045: FecR family protein [K07165]
* V6L79_06495: FecR family protein [K07165]
* V6L79_09290: FecR family protein [K07165]
* V6L79_12970: FecR family protein [K07165]
* V6L79_23085: FecR family protein [K07165]
* phoR (V6L79_03395): two-component system, OmpR family, phosphate regulon sensor histidine kinase PhoR [K07636; EC 2.7.13.3]
* phoB (V6L79_03390): two-component system, OmpR family, phosphate regulon response regulator PhoB [K07657]
* ompR (V6L79_01610): two-component system, OmpR family, phosphate regulon response regulator OmpR [K07659]
* V6L79_13745: two-component system, OmpR family, response regulator MprA [K07669]
* V6L79_23765: ATP-binding protein [K07677; EC 2.7.13.3]
* uvrY (V6L79_17370): two-component system, NarL family, invasion response regulator UvrY [K07689]
* V6L79_10005: response regulator transcription factor [K07690]
* glnL (V6L79_01695): two-component system, NtrC family, nitrogen regulation sensor histidine kinase GlnL [K07708; EC 2.7.13.3]
* V6L79_12785: MdtB/MuxB family multidrug efflux RND transporter permease subunit [K07788]
* V6L79_12790: efflux RND transporter permease subunit [K07789]
* V6L79_02345: LytTR family DNA-binding domain-containing protein [K08083]
* V6L79_06360: transporter substrate-binding domain-containing protein [K10001]
* V6L79_08230: glutamate/aspartate ABC transporter substrate-binding protein [K10001]
* V6L79_02010: sigma-54 dependent transcriptional regulator [K10126]
* crp (V6L79_05400): CRP/FNR family transcriptional regulator, cyclic AMP receptor protein [K10914]
* V6L79_08985: dicarboxylate/amino acid:cation symporter [K11103]
* V6L79_17250: TRAP transporter substrate-binding protein [K11688]
* V6L79_11335: TRAP transporter small permease [K11689]
* V6L79_22600: chemotaxis response regulator protein-glutamate methylesterase [K13491; EC 3.1.1.61]
* mprF (V6L79_08720): phosphatidylglycerol lysyltransferase [K14205; EC 2.3.2.3]
* msrQ (V6L79_23870): methionine sulfoxide reductase heme-binding subunit [K17247]
* V6L79_19410: Hpt domain-containing protein [K20976]
* V6L79_16545: sigma-70 family RNA polymerase sigma factor [K23514]

Name of this pathway: Two-component system - Pseudomonas sp. ML2-2023-6
KEGG pathway psmz02020
Class: Environmental Information Processing > Signal transduction

Two-component signal transduction systems enable bacteria to sense, respond, and adapt to changes in their environment or in their intracellular state. Each two-component system consists of a sensor protein-histidine kinase (HK) and a response regulator (RR). In the prototypical two-component pathway, the sensor HK phosphorylates its own conserved His residue in response to a signal(s) in the environment. Subsequently, the phosphoryl group of HK is transferred onto a specific Asp residue on the RR. The activated RR can then effect changes in cellular physiology, often by regulating gene expression. Two-component pathways thus often enable cells to sense and respond to stimuli by inducing changes in transcription.
